Cardiolipin Biosynthesis CL(i-12:0/a-13:0/20:0/23:0) (SMP0350577)

Organism: Homo sapiens
Category: Metabolite Pathway / Metabolic

Summary
Cardiolipin (CL) is an important component of the inner mitochondrial membrane where it constitutes about 20% of the total lipid composition. It is essential for the optimal function of numerous enzymes that are involved in mitochondrial energy metabolism (Wikipedia). Cardiolipin biosynthesis occurs mainly in the mitochondria, but there also exists an alternative synthesis route for CDP-diacylglycerol that takes place in the endoplasmic reticulum. This second route may supplement this pathway. All membrane-localized enzymes are coloured dark green in the image. First, dihydroxyacetone phosphate (or glycerone phosphate) from glycolysis is used by the cytosolic enzyme glycerol-3-phosphate dehydrogenase [NAD(+)] to synthesize sn-glycerol 3-phosphate. Second, the mitochondrial outer membrane enzyme glycerol-3-phosphate acyltransferase esterifies an acyl-group to the sn-1 position of sn-glycerol 3-phosphate to form 1-acyl-sn-glycerol 3-phosphate (lysophosphatidic acid or LPA). Third, the enzyme 1-acyl-sn-glycerol-3-phosphate acyltransferase converts LPA into phosphatidic acid (PA or 1,2-diacyl-sn-glycerol 3-phosphate) by esterifying an acyl-group to the sn-2 position of the glycerol backbone. PA is then transferred to the inner mitochondrial membrane to continue cardiolipin synthesis. Fourth, magnesium-dependent phosphatidate cytidylyltransferase catalyzes the conversion of PA into CDP-diacylglycerol. Fifth, CDP-diacylglycerol--glycerol-3-phosphate 3-phosphatidyltransferase synthesizes phosphatidylglycerophosphate (PGP). Sixth, phosphatidylglycerophosphatase and protein-tyrosine phosphatase dephosphorylates PGP to form phosphatidylglycerol (PG). Last, cardiolipin synthase catalyzes the synthesis of cardiolipin by transferring a phosphatidyl group from a second CDP-diacylglycerol to PG. It requires a divalent metal cation cofactor.

Reactions among these elements
1. Dihydroxyacetone phosphate + NADH => Glycerol 3-phosphate + NAD; enzyme: Glycerol-3-phosphate dehydrogenase [NAD(+)], cytoplasmic (GPD1)
2. Isododecanoyl-CoA + Glycerol 3-phosphate => Coenzyme A + LysoPA(i-12:0/0:0); enzyme: Glycerol-3-phosphate acyltransferase (GPAM)
3. LysoPA(i-12:0/0:0) + Anteisotridecanoyl-CoA => PA(i-12:0/a-13:0) + Coenzyme A; enzyme: 1-Acyl-sn-glycerol-3-phosphate acyltransferase epsilon (AGPAT5)
4. Cytidine triphosphate + PA(i-12:0/a-13:0) => Pyrophosphate + CDP-DG(i-12:0/a-13:0); enzyme: Phosphatidate cytidylyltransferase 2 (CDS2)
5. CDP-DG(i-12:0/a-13:0) + Glycerol 3-phosphate => PGP(i-12:0/a-13:0) + Cytidine monophosphate; enzyme: CDP-diacylglycerol--glycerol-3-phosphate 3-phosphatidyltransferase, mitochondrial (PGS1)

Proteins
Glycerol-3-phosphate dehydrogenase [NAD(+)], cytoplasmic (GPD1, P21695); 1-Acyl-sn-glycerol-3-phosphate acyltransferase epsilon (AGPAT5, Q9NUQ2); Phosphatidate cytidylyltransferase 2 (CDS2, O95674); CDP-diacylglycerol--glycerol-3-phosphate 3-phosphatidyltransferase, mitochondrial (PGS1, Q32NB8); Phosphatidylglycerophosphatase and protein-tyrosine phosphatase 1 (PTPMT1, Q8WUK0); Cardiolipin synthase (CRLS1, Q9UJA2); Glycerol-3-phosphate acyltransferase

Genes in the diagram
GPAM

Metabolites
Anteisotridecanoyl-CoA; CDP-DG(i-12:0/a-13:0); Coenzyme A; Cytidine monophosphate; Cytidine triphosphate; Dihydroxyacetone phosphate; Glycerol 3-phosphate; Hydrogen Ion; Isododecanoyl-CoA; LysoPA(i-12:0/0:0); NAD; NADH; PA(i-12:0/a-13:0); PG(16:0/16:0); PGP(i-12:0/a-13:0); Phosphate; Pyrophosphate; Water

References
PMID 16678169, PMID 21173190, PMID 22409430, PMID 16460752, PMID 24549054, PMID 7772607, PMID 14702039, PMID 17974005